A KEGG organism pathway
Organism: Megamonas funiformis (Prokaryotes > Bacteria > other Bacillota > Megamonas)
The steps and any description are KEGG's general ones. This genome's genes are matched to them by orthology.

## Reaction sequence 1
Step 1: IMP => Xanthosine 5'-phosphate. IMP + NAD+ + H2O <=> Xanthosine 5'-phosphate + NADH + H+ (R01130, EC 1.1.1.205). Catalysed by IMP dehydrogenase: GXM21_03475.
Step 2: Xanthosine 5'-phosphate => GMP. ATP + Xanthosine 5'-phosphate + Ammonia <=> AMP + Diphosphate + GMP (R01230, EC 6.3.5.2). Catalysed by GMP synthase (glutamine-hydrolysing): guaA (GXM21_03360). Alternatively: ATP + Xanthosine 5'-phosphate + L-Glutamine + H2O <=> AMP + Diphosphate + GMP + L-Glutamate (R01231, EC 6.3.5.2). Catalysed by GMP synthase (glutamine-hydrolysing): guaA.
Step 3: GMP <=> GDP. ATP + GMP <=> ADP + GDP (R00332, EC 2.7.4.8). Catalysed by guanylate kinase: gmk (GXM21_06710).
Step 4: GDP <=> GTP. ATP + GDP <=> ADP + GTP (R00330, EC 2.7.4.6). Catalysed by nucleoside-diphosphate kinase: ndk (GXM21_03645).

## Reaction sequence 2
Step 1: UMP <=> UDP. ATP + UMP <=> ADP + UDP (R00158, EC 2.7.4.22). Catalysed by uridylate kinase: GXM21_04180.
Step 2: UDP <=> UTP. ATP + UDP <=> ADP + UTP (R00156, EC 2.7.4.6). Catalysed by nucleoside-diphosphate kinase: ndk.
Step 3: UTP => CTP. ATP + UTP + Ammonia <=> ADP + Orthophosphate + CTP (R00571, EC 6.3.4.2). Catalysed by CTP synthase: GXM21_02850. Alternatively: ATP + UTP + L-Glutamine + H2O <=> ADP + Orthophosphate + CTP + L-Glutamate (R00573, EC 6.3.4.2). Catalysed by CTP synthase: GXM21_02850.
Step 4: CTP <=> CDP. ATP + CDP <=> ADP + CTP (R00570, EC 2.7.4.6). Catalysed by nucleoside-diphosphate kinase: ndk.

## Reaction sequence 3
Step 1: IMP => N6-(1,2-Dicarboxyethyl)-AMP. GTP + IMP + L-Aspartate <=> GDP + Orthophosphate + N6-(1,2-Dicarboxyethyl)-AMP (R01135, EC 6.3.4.4). Catalysed by adenylosuccinate synthase: GXM21_00280.
Step 2: N6-(1,2-Dicarboxyethyl)-AMP => AMP. N6-(1,2-Dicarboxyethyl)-AMP <=> Fumarate + AMP (R01083, EC 4.3.2.2). Catalysed by adenylosuccinate lyase: GXM21_00285.
Step 3: AMP <=> ADP. ATP + AMP <=> 2 ADP (R00127, EC 2.7.4.3). Catalysed by adenylate kinase: GXM21_02090.
Step 4: ADP <=> ATP. ATP + NDP <=> ADP + Nucleoside triphosphate (R00331, EC 2.7.4.6). Catalysed by nucleoside-diphosphate kinase: ndk.

## Reaction sequence 4 (genes listed for only part of it)
Step 1: UDP <=> dUDP. Reaction R02018. No gene is listed for this step.
Step 2: dUDP <=> dUTP. ATP + dUDP <=> ADP + dUTP (R02331, EC 2.7.4.6). Catalysed by nucleoside-diphosphate kinase: ndk.
Step 3: dUTP => dUMP. dUTP + H2O <=> dUMP + Diphosphate (R02100, EC 3.6.1.23). Catalysed by dUTP diphosphatase: dut (GXM21_08505).
Step 4: dUMP => dTMP. 5,10-Methylenetetrahydrofolate + dUMP + NADPH + H+ <=> Tetrahydrofolate + dTMP + NADP+ (R06613, EC 2.1.1.148). Catalysed by thymidylate synthase (FAD): GXM21_05425.
Step 5: dTMP => dTDP. ATP + dTMP <=> ADP + dTDP (R02094, EC 2.7.4.9). Catalysed by dTMP kinase: GXM21_02630.
Step 6: dTDP <=> dTTP. ATP + dTDP <=> ADP + dTTP (R02093, EC 2.7.4.6). Catalysed by nucleoside-diphosphate kinase: ndk.

## Reaction sequence 5 (genes listed for only part of it)
Step 1: ADP => dADP. Reaction R02017. No gene is listed for this step.
Step 2: dADP <=> dATP. ATP + dADP <=> ADP + dATP (R01137, EC 2.7.4.6). Catalysed by nucleoside-diphosphate kinase: ndk.
Step 3: New starting compound: GDP => dGDP. Reaction R02019. No gene is listed for this step.
Step 4: dGDP <=> dGTP. ATP + dGDP <=> ADP + dGTP (R01857, EC 2.7.4.6). Catalysed by nucleoside-diphosphate kinase: ndk.
Step 5: New starting compound: CDP => dCDP. Reaction R02024. No gene is listed for this step.
Step 6: dCDP <=> dCTP. ATP + dCDP <=> ADP + dCTP (R02326, EC 2.7.4.6). Catalysed by nucleoside-diphosphate kinase: ndk.
Step 7: New starting compound: UDP <=> dUDP. Reaction R02018. No gene is listed for this step.
Step 8: dUDP <=> dUTP. Reaction R02331 (ndk), as in step 2 of reaction sequence 4.

## Reaction sequence 6 (genes listed for only part of it)
Step 1: AMP => IMP. Reaction R00181. No gene is listed for this step.
Step 2: IMP => Inosine. IMP + H2O <=> Inosine + Orthophosphate (R01126, EC 3.1.3.5). Catalysed by 5'/3'-nucleotidase: surE (GXM21_09230); 5'-nucleotidase / UDP-sugar diphosphatase: GXM21_02735.
Step 3: From the substrate of step 1: AMP => Adenosine. AMP + H2O <=> Adenosine + Orthophosphate (R00183, EC 3.1.3.5). Catalysed by 5'/3'-nucleotidase: surE; 5'-nucleotidase / UDP-sugar diphosphatase: GXM21_02735.
Step 4: Adenosine => Inosine. Adenosine + H2O <=> Inosine + Ammonia (R01560, EC 3.5.4.4). Catalysed by purine-nucleoside/S-methyl-5'-thioadenosine phosphorylase / adenosine deaminase: pgeF (GXM21_09305).
Step 5: Inosine <=> Hypoxanthine. Inosine + Orthophosphate <=> Hypoxanthine + alpha-D-Ribose 1-phosphate (R01863, EC 2.4.2.1). Catalysed by purine-nucleoside phosphorylase: deoD (GXM21_00990); purine-nucleoside/S-methyl-5'-thioadenosine phosphorylase / adenosine deaminase: pgeF.
Step 6: Hypoxanthine => Xanthine. Reaction R01768 or R01769. No gene is listed for this step.
Step 7: Xanthine => Urate. Reaction R02103 or R02107. No gene is listed for this step.

## Reaction sequence 7 (genes listed for only part of it)
Step 1: GMP => Guanosine. GMP + H2O <=> Guanosine + Orthophosphate (R01227, EC 3.1.3.5). Catalysed by 5'/3'-nucleotidase: surE; 5'-nucleotidase / UDP-sugar diphosphatase: GXM21_02735.
Step 2: Guanosine <=> Guanine. Guanosine + Orthophosphate <=> Guanine + alpha-D-Ribose 1-phosphate (R02147, EC 2.4.2.1). Catalysed by purine-nucleoside phosphorylase: deoD; purine-nucleoside/S-methyl-5'-thioadenosine phosphorylase / adenosine deaminase: pgeF.
Step 3: Guanine => Xanthine. Guanine + H2O <=> Xanthine + Ammonia (R01676, EC 3.5.4.3). Catalysed by guanine deaminase: GXM21_07125.
Step 4: Xanthine => Urate. Reaction R02103 or R02107. No gene is listed for this step.

## Further reactions
- Hypoxanthine => IMP. IMP + Diphosphate <=> Hypoxanthine + 5-Phospho-alpha-D-ribose 1-diphosphate (R01132, EC 2.4.2.8). Catalysed by hypoxanthine phosphoribosyltransferase: hpt (GXM21_09130).
- dGMP => Deoxyguanosine. dGMP + H2O <=> Deoxyguanosine + Orthophosphate (R01968, EC 3.1.3.5). Catalysed by 5'/3'-nucleotidase: surE; 5'-nucleotidase / UDP-sugar diphosphatase: GXM21_02735.
- Deoxyguanosine <=> Guanine. Deoxyguanosine + Orthophosphate <=> Guanine + 2-Deoxy-D-ribose 1-phosphate (R01969, EC 2.4.2.1). Catalysed by purine-nucleoside phosphorylase: deoD.
- Guanine => GMP. GMP + Diphosphate <=> Guanine + 5-Phospho-alpha-D-ribose 1-diphosphate (R01229, EC 2.4.2.22, 2.4.2.8). Catalysed by hypoxanthine phosphoribosyltransferase: hpt; xanthine phosphoribosyltransferase: GXM21_08660.
- dGMP <=> dGDP. ATP + dGMP <=> ADP + dGDP (R02090, EC 2.7.4.8). Catalysed by guanylate kinase: gmk.
- Cytosine => Uracil. Cytosine + H2O <=> Uracil + Ammonia (R00974, EC 3.5.4.1). Catalysed by cytosine/creatinine deaminase: codA (GXM21_03555).
- Uracil => UMP. UMP + Diphosphate <=> Uracil + 5-Phospho-alpha-D-ribose 1-diphosphate (R00966, EC 2.4.2.9). Catalysed by uracil phosphoribosyltransferase: upp (GXM21_09640); pyrimidine operon attenuation protein / uracil phosphoribosyltransferase: pyrR (GXM21_09335).
- UMP => Uridine. UMP + H2O <=> Uridine + Orthophosphate (R00963, EC 3.1.3.5). Catalysed by 5'/3'-nucleotidase: surE; 5'-nucleotidase / UDP-sugar diphosphatase: GXM21_02735.
- Uridine => UMP. ATP + Uridine <=> ADP + UMP (R00964, EC 2.7.1.48). Catalysed by uridine kinase: GXM21_06685.
- Uridine => UMP. GTP + Uridine <=> GDP + UMP (R00968, EC 2.7.1.48). Catalysed by uridine kinase: GXM21_06685.
- Uridine <=> Uracil. Uridine + Orthophosphate <=> Uracil + alpha-D-Ribose 1-phosphate (R01876, EC 2.4.2.2). Catalysed by pyrimidine-nucleoside phosphorylase: GXM21_02805.
- CMP => Cytidine. CMP + H2O <=> Cytidine + Orthophosphate (R00511, EC 3.1.3.5). Catalysed by 5'/3'-nucleotidase: surE; 5'-nucleotidase / UDP-sugar diphosphatase: GXM21_02735.
- Cytidine => CMP. ATP + Cytidine <=> ADP + CMP (R00513, EC 2.7.1.48). Catalysed by uridine kinase: GXM21_06685.
- CMP <=> CDP. ATP + CMP <=> ADP + CDP (R00512, EC 2.7.4.25). Catalysed by CMP/dCMP kinase: GXM21_09040.
- Cytidine => CMP. GTP + Cytidine <=> GDP + CMP (R00517, EC 2.7.1.48). Catalysed by uridine kinase: GXM21_06685.
- Cytidine => Uridine. Cytidine + H2O <=> Uridine + Ammonia (R01878, EC 3.5.4.5). Catalysed by cytidine deaminase: GXM21_02825.
- Cytidine <=> Cytosine. Cytidine + Orthophosphate <=> Cytosine + alpha-D-Ribose 1-phosphate (R02296, EC 2.4.2.2). Catalysed by pyrimidine-nucleoside phosphorylase: GXM21_02805.
- dCMP => dUMP. dCMP + H2O <=> dUMP + Ammonia (R01663, EC 3.5.4.12). Catalysed by dCMP deaminase: GXM21_09635.
- dUMP => dUDP. ATP + dUMP <=> ADP + dUDP (R02098, EC 2.7.4.9). Catalysed by dTMP kinase: GXM21_02630.
- dUMP => Deoxyuridine. dUMP + H2O <=> Deoxyuridine + Orthophosphate (R02102, EC 3.1.3.5). Catalysed by 5'/3'-nucleotidase: surE; 5'-nucleotidase / UDP-sugar diphosphatase: GXM21_02735.
- dCMP => Deoxycytidine. dCMP + H2O <=> Deoxycytidine + Orthophosphate (R01664, EC 3.1.3.5). Catalysed by 5'/3'-nucleotidase: surE; 5'-nucleotidase / UDP-sugar diphosphatase: GXM21_02735.
- dCMP <=> dCDP. ATP + dCMP <=> ADP + dCDP (R01665, EC 2.7.4.25). Catalysed by CMP/dCMP kinase: GXM21_09040.
- Deoxycytidine => Deoxyuridine. Deoxycytidine + H2O <=> Deoxyuridine + Ammonia (R02485, EC 3.5.4.5). Catalysed by cytidine deaminase: GXM21_02825.
- dTMP => Thymidine. dTMP + H2O <=> Thymidine + Orthophosphate (R01569, EC 3.1.3.5). Catalysed by 5'/3'-nucleotidase: surE; 5'-nucleotidase / UDP-sugar diphosphatase: GXM21_02735.
- Thymidine <=> Thymine. Thymidine + Orthophosphate <=> Thymine + 2-Deoxy-D-ribose 1-phosphate (R01570, EC 2.4.2.2). Catalysed by pyrimidine-nucleoside phosphorylase: GXM21_02805.
- dTTP => dTMP. dTTP + H2O <=> dTMP + Diphosphate (R11323, EC 3.6.1.-). Catalysed by nucleoside triphosphate pyrophosphatase: GXM21_09345.
- Adenosine <=> Adenine. Adenosine + Orthophosphate <=> Adenine + alpha-D-Ribose 1-phosphate (R01561, EC 2.4.2.1). Catalysed by purine-nucleoside phosphorylase: deoD; purine-nucleoside/S-methyl-5'-thioadenosine phosphorylase / adenosine deaminase: pgeF.
- Xanthine => Xanthosine 5'-phosphate. Xanthosine 5'-phosphate + Diphosphate <=> Xanthine + 5-Phospho-alpha-D-ribose 1-diphosphate (R02142, EC 2.4.2.22, 2.4.2.8). Catalysed by hypoxanthine phosphoribosyltransferase: hpt; xanthine phosphoribosyltransferase: GXM21_08660.
- Xanthosine 5'-phosphate => Xanthosine. Xanthosine 5'-phosphate + H2O <=> Xanthosine + Orthophosphate (R02719, EC 3.1.3.5). Catalysed by 5'/3'-nucleotidase: surE; 5'-nucleotidase / UDP-sugar diphosphatase: GXM21_02735.
- Xanthosine <=> Xanthine. Xanthosine + Orthophosphate <=> Xanthine + alpha-D-Ribose 1-phosphate (R02297, EC 2.4.2.1). Catalysed by purine-nucleoside phosphorylase: deoD.
- ATP => dATP. ATP + Formate <=> dATP + CO2 + H2O (R11634, EC 1.1.98.6). Catalysed by ribonucleoside-triphosphate reductase (formate): GXM21_11765.
- GTP => dGTP. GTP + Formate <=> dGTP + CO2 + H2O (R11633, EC 1.1.98.6). Catalysed by ribonucleoside-triphosphate reductase (formate): GXM21_11765.
- UTP => UMP. UTP + H2O <=> UMP + Diphosphate (R00662, EC 3.6.1.-). Catalysed by nucleoside triphosphate pyrophosphatase: GXM21_09345.
- UTP => dUTP. UTP + Formate <=> dUTP + CO2 + H2O (R11635, EC 1.1.98.6). Catalysed by ribonucleoside-triphosphate reductase (formate): GXM21_11765.
- CTP => CMP. CTP + H2O <=> CMP + Diphosphate (R00515, EC 3.6.1.-). Catalysed by nucleoside triphosphate pyrophosphatase: GXM21_09345.
- CTP => dCTP. CTP + Formate <=> dCTP + CO2 + H2O (R11636, EC 1.1.98.6). Catalysed by ribonucleoside-triphosphate reductase (formate): GXM21_11765.
- XTP => Xanthosine 5'-phosphate. XTP + H2O <=> Xanthosine 5'-phosphate + Diphosphate (R02720, EC 3.6.1.66). Catalysed by XTP/dITP diphosphohydrolase: GXM21_09180.
- dIDP <=> dITP. ATP + dIDP <=> ADP + dITP (R03530, EC 2.7.4.6). Catalysed by nucleoside-diphosphate kinase: ndk.
- dITP => 2'-Deoxyinosine 5'-phosphate. dITP + H2O <=> 2'-Deoxyinosine 5'-phosphate + Diphosphate (R03531, EC 3.6.1.66). Catalysed by XTP/dITP diphosphohydrolase: GXM21_09180.
- 2'-Deoxyinosine 5'-phosphate => Deoxyinosine. 2'-Deoxyinosine 5'-phosphate + H2O <=> Deoxyinosine + Orthophosphate (R12958, EC 3.1.3.5). Catalysed by 5'/3'-nucleotidase: surE; 5'-nucleotidase / UDP-sugar diphosphatase: GXM21_02735.
- Deoxyinosine <=> Hypoxanthine. Deoxyinosine + Orthophosphate <=> Hypoxanthine + 2-Deoxy-D-ribose 1-phosphate (R02748, EC 2.4.2.1). Catalysed by purine-nucleoside phosphorylase: deoD.
- IDP <=> ITP. ATP + IDP <=> ADP + ITP (R00722, EC 2.7.4.6). Catalysed by nucleoside-diphosphate kinase: ndk.
- dAMP <=> dADP. ATP + dAMP <=> ADP + dADP (R01547, EC 2.7.4.3). Catalysed by adenylate kinase: GXM21_02090.
- dAMP => Deoxyadenosine. dAMP + H2O <=> Deoxyadenosine + Orthophosphate (R02088, EC 3.1.3.5). Catalysed by 5'/3'-nucleotidase: surE; 5'-nucleotidase / UDP-sugar diphosphatase: GXM21_02735.
- Deoxyadenosine <=> Adenine. Deoxyadenosine + Orthophosphate <=> Adenine + 2-Deoxy-D-ribose 1-phosphate (R02557, EC 2.4.2.1). Catalysed by purine-nucleoside phosphorylase: deoD.

Name of this pathway: Nucleotide metabolism - Megamonas funiformis
KEGG pathway mfun01232
Class: Pathway map

## Modules complete in this genome
- Adenine ribonucleotide biosynthesis, IMP => ADP,ATP (M00049)
- Guanine ribonucleotide biosynthesis, IMP => GDP,GTP (M00050)
- Pyrimidine ribonucleotide biosynthesis, UMP => UDP/UTP,CDP/CTP (M00052)
